One subsystem of AGORA2 Klebsiella pneumoniae UHKPC27, a genome-scale metabolic model of Klebsiella pneumoniae UHKPC27, version 2.01: 26 reactions and 26 genes.
Reactions are grouped by the subsystem they have in other AGORA2 strains.

reaction | equation | compartment | EC | gene rule | PMID
S-Adenosyl-L-methionine:zymosterol C-methyltransferase | S-Adenosyl-L-methionine + zymosterol ⇌ S-Adenosyl-L-homocysteine + Fecosterol + proton | cytoplasm | - | HK58_RS00210 or WP_002915933.1 | -
S-Adenosyl-L-methionine: Cycloartenol Methyltransferase | S-Adenosyl-L-methionine + Cycloartenol ⇌ 24-Methylenecycloartanol + S-Adenosyl-L-homocysteine + proton | cytoplasm | - | WP_002915933.1 or HK58_RS00210 | -
S-Adenosyl-L-methionine:cytochrome-c-L-lysine N6-methyltransferase | Protein N6,N6-dimethyl-L-lysine + S-Adenosyl-L-methionine ⇌ Protein N6,N6,N6-trimethyl-L-lysine + S-Adenosyl-L-homocysteine | cytoplasm | - | HK58_RS02275 | -
S-Adenosyl-L-methionine:calmodulin-L-lysine N6-methyltransferase | S-Adenosyl-L-methionine + Calmodulin L-lysine ⇌ S-Adenosyl-L-homocysteine + Calmodulin N6-methyl-L-lysine + proton | cytoplasm | - | HK58_RS02275 | -
S-adenosyl-L-methionine:16-methoxy-2,3-dihydro-3-hydroxytabersonine N-methyltransferase | 16-Methoxy-2,3-dihydro-3-hydroxytabersonine + S-Adenosyl-L-methionine ⇌ S-Adenosyl-L-homocysteine + Deacetoxyvindoline + proton | cytoplasm | - | HK58_RS09220 or WP_002888841.1 | -
S-Adenosyl-L-methionine:5,7,4-trihydroxyflavone 4-O-methyltransferase | S-Adenosyl-L-methionine + Apigenin ⇌ Acacetin + S-Adenosyl-L-homocysteine + proton | cytoplasm | - | HK58_RS18515 or WP_016197620.1 | -
2,7-dihydroxy-4-methoxyisoflavanone hydro-lyase | 2,7-Dihydroxy-4-methoxyisoflavanone ⇌ Formononetin + Water | cytoplasm | - | WP_002894164.1 | -
hydroxycinnamoyl-CoA:anthocyanidin 3,5-diglucoside 5-O-glucoside-6-O-hydroxycinnamoyltransferase | Caffeoyl-CoA + Pelargonidin 3,5-di-beta-D-glucoside ⇌ Coenzyme A + proton + Pelargonidin 3-glucoside 5-caffeoylglucoside | cytoplasm | - | HK58_RS21045 | -
hydroxycinnamoyl-CoA:anthocyanidin 3,5-diglucoside 5-O-glucoside-6-O-hydroxycinnamoyltransferase | Caffeoyl-CoA + Delphinidin 3,5-diglucoside ⇌ Coenzyme A + Delphinidin 3-glucoside 5-caffoyl-glucoside + proton | cytoplasm | - | HK58_RS21045 | -
hydroxycinnamoyl-CoA:anthocyanidin 3,5-diglucoside 5-O-glucoside-6-O-hydroxycinnamoyltransferase | 4-coumaroyl-CoA(4-) + Pelargonidin 3,5-di-beta-D-glucoside ⇌ Pelargonidin 3-O-beta-D-glucoside 5-O-(6-coumaroyl-beta-D-glucoside) + Coenzyme A | cytoplasm | - | HK58_RS21045 | -
hydroxycinnamoyl-CoA:anthocyanidin 3,5-diglucoside 5-O-glucoside-6-O-hydroxycinnamoyltransferase | 4-coumaroyl-CoA(4-) + Delphinidin 3,5-diglucoside ⇌ Delphinidin 3-O-beta-D-glucoside 5-O-(6-coumaroyl-beta-D-glucoside) + Coenzyme A | cytoplasm | - | HK58_RS21045 | -
hydroxycinnamoyl-CoA:anthocyanidin 3,5-diglucoside 5-O-glucoside-6-O-hydroxycinnamoyltransferase | Caffeoyl-CoA + Cyanin ⇌ Cyanidin 3-glucoside 5-caffeoylglucoside + Coenzyme A + proton | cytoplasm | - | HK58_RS21045 | -
hydroxycinnamoyl-CoA:anthocyanidin 3,5-diglucoside 5-O-glucoside-6-O-hydroxycinnamoyltransferase | 4-coumaroyl-CoA(4-) + Cyanin ⇌ Cyanidin 3-O-beta-D-glucoside 5-O-(6-coumaroyl-beta-D-glucoside) + Coenzyme A | cytoplasm | - | HK58_RS21045 | -
2-hydroxy-2,3-dihydrogenistein hydro-lyase (genistein-forming) | 2-Hydroxy-2,3-dihydrogenistein ⇌ Genistein + Water | cytoplasm | - | WP_002894164.1 | -
Malonyl-CoA:anthranilate N-malonyltransferase | anthranilate + Malonyl-CoA ⇌ Coenzyme A + N-Malonylanthranilate | cytoplasm | - | WP_002889295.1 or HK58_RS09425 | -
4-Methylcatechol:oxygen 1,2-oxidoreductase(decyclizing) | 4-Methylcatechol + O2 ⇌ 3-Methyl-cis,cis-muconate + 2 proton | cytoplasm | - | HK58_RS16305 or WP_002906469.1 | -
(R)-mandelate:NAD+ 2-oxidoreductase | Nicotinamide adenine dinucleotide + (R)-Mandelate ⇌ Benzoylformate + proton + Nicotinamide adenine dinucleotide - reduced | cytoplasm | - | WP_002913227.1 or WP_002920570.1 or HK58_RS10120 or WP_004884666.1 or HK58_RS15310 | -
quercetin:oxygen 2,3-oxidoreductase (decyclizing) | O2 + Quercetin ⇌ 2-Protocatechoylphloroglucinolcarboxylate + carbon monoxide | cytoplasm | - | WP_002920779.1 or WP_002898931.1 | -
(R)-(+)-Citronellal:NAD+ Oxidoreductase | Water + Nicotinamide adenine dinucleotide + (R)-(+)-Citronellal ⇌ Citronellate + 2 proton + Nicotinamide adenine dinucleotide - reduced | cytoplasm | - | HK58_RS15310 or WP_004884666.1 or HK58_RS10120 or WP_002920570.1 or WP_002913227.1 | -
(S)-(-)-Citronellal:NAD+ Oxidoreductase | Water + Nicotinamide adenine dinucleotide + (S)-3,7-Dimethyloct-6-enal ⇌ Citronellate + 2 proton + Nicotinamide adenine dinucleotide - reduced | cytoplasm | - | HK58_RS15310 or HK58_RS10120 or WP_002920570.1 or WP_002913227.1 or WP_004884666.1 | -
UDPglucose:trans-cinnamate beta-D-glucosyltransferase | trans-Cinnamate + UDPglucose ⇌ trans-Cinnamoyl beta-D-glucoside + UDP | cytoplasm | - | WP_002883321.1 | -
2,7,4-trihydroxyisoflavanone hydro-lyase (daidzein-forming) | 2,7,4-Trihydroxyisoflavanone ⇌ Daidzein + Water | cytoplasm | - | WP_002894164.1 | -
thiomorpholine-3-carboxylate:NADP+ 5,6-oxidoreductase | Nicotinamide adenine dinucleotide phosphate + Thiomorpholine 3-carboxylate ⇌ 3,4-Dehydrothiomorpholine-3-carboxylate + proton + Nicotinamide adenine dinucleotide phosphate - reduced | cytoplasm | - | WP_002898812.1 or HK58_RS24400 | -
thiomorpholine-3-carboxylate:NAD+ 5,6-oxidoreductase | Nicotinamide adenine dinucleotide + Thiomorpholine 3-carboxylate ⇌ 3,4-Dehydrothiomorpholine-3-carboxylate + proton + Nicotinamide adenine dinucleotide - reduced | cytoplasm | - | HK58_RS24400 or WP_002898812.1 | -
violaxanthin-neoxanthin isomerase (epoxide-opening) | Violaxanthin ⇌ Neoxanthin | cytoplasm | - | HK58_RS10340 or HK58_RS03940 or HK58_RS0127990 | -
violaxanthin-neoxanthin isomerase (epoxide-opening) | 9-cis-Neoxanthin ⇌ 9-cis-Violaxanthin | cytoplasm | - | HK58_RS10340 or HK58_RS03940 or HK58_RS0127990 | -

Subsystem: Flavonoid, isoflavonoid, and polyphenol metabolism